One subsystem of Leptolyngbya_sp.O-77 (paromita98/RECONSTRUCTION-OF-GENOME-SCALE-METABOLIC-MODEL), a genome-scale metabolic model of an organism or community that the file does not name: 5 reactions and 1 gene.

1. S-Adenosyl-L-methionine:unsaturated-phospholipid methyltransferase (cyclizing), EC 2.1.1.79
   S-Adenosyl-L-methionine + Phospholipid olefinic fatty acid => H+ + S-Adenosyl-homocysteine + Phospholipid cyclopropane fatty acid  (cytosol)
   Genes: NZ_AP017367_1_4099015_4097957

2. cyclopropane fatty acid synthase (Phosphatidylethanolamine, n-C16:0), EC 2.1.1.79
   2 S-Adenosyl-L-methionine + phosphatidylethanolamine dihexadec-9enoyl => 3 H+ + 2 S-Adenosyl-homocysteine + cyclopropane phosphatidylethanolamine dihexadec-9,10-cyclo-anoyl  (cytosol)
   Genes: NZ_AP017367_1_4099015_4097957

3. cyclopropane fatty acid synthase (Phosphatidylglycerol, n-C16:0), EC 2.1.1.79
   2 S-Adenosyl-L-methionine + Phosphatidylglycerol dihexadec-9-enoyl => 2 H+ + 2 S-Adenosyl-homocysteine + cyclopropane phosphatidylglycerol dihexadec-9,10-cyclo-anoyl  (cytosol)
   Genes: NZ_AP017367_1_4099015_4097957

4. cyclopropane fatty acid synthase (Phosphatidylethanolamine, n-C18:0), EC 2.1.1.79
   2 S-Adenosyl-L-methionine + phosphatidylethanolamine dioctadec-11-enoyl => 3 H+ + 2 S-Adenosyl-homocysteine + cyclopropane phosphatidylethanolamine dioctadec-11,12-cyclo-anoyl  (cytosol)
   Genes: NZ_AP017367_1_4099015_4097957

5. cyclopropane fatty acid synthase (Phosphatidylglycerol, n-C18:0), EC 2.1.1.79
   2 S-Adenosyl-L-methionine + Phosphatidylglycerol dioctadec-11-enoyl => 2 H+ + 2 S-Adenosyl-homocysteine + cyclopropane phosphatidylglycerol dioctadec-11,12-cyclo-anoyl  (cytosol)
   Genes: NZ_AP017367_1_4099015_4097957

Subsystem: sterculate biosynthesis